Carbohydrate Metabolism in an organism or community that the file does not name
Subsystem of SRR9222049.asm1 (Gibbons-Lab/2021_microbiome_course_data), a genome-scale metabolic model of an organism or community that the file does not name. It holds 12 reactions and 10 genes.
The model file names no subsystems; reactions are grouped by the subsystem or pathway that their identifiers have in BiGG, VMH, KEGG or MetaCyc, so a group may be only a fragment of its pathway.

reaction | equation | compartment | EC | gene rule | PMID
6-phospho-beta-galactosidase | H2O + Lactose-6-phosphate <-> D-Galactose 6-phosphate + Beta-D-Glucose | cytosol | - | k141_28_128 | -
ATP D-glucose 6-phosphotransferase | ATP + Beta-D-Glucose -> ADP + Beta D glucose 6 phosphate + H+ | cytosol | - | k141_13_22 | -
Alpha-D-Glucose 1-epimerase | D-Glucose <-> Beta-D-Glucose | cytosol | - | k141_38_33 | -
Arbutin 6-phosphate glucohydrolase | Arbutin 6-phosphate + H2O -> Beta D glucose 6 phosphate + Hydroquinone | cytosol | - | k141_4_65 | -
Acetolactate decarboxylase | (S)-2-Acetolactate + H+ -> R Acetoin + CO2 | cytosol | 4.1.1.5 | k141_44_41 | -
N-acetyl-D-mannosamine kinase | N-Acetyl-D-mannosamine + ATP -> N-Acetyl-D-mannosamine 6-phosphate + ADP + H+ | cytosol | - | k141_11_11 | -
Gluconokinase | ATP + D-Gluconate -> 6-Phospho-D-gluconate + ADP + H+ | cytosol | - | - | -
Aldose 1-epimerase | Alpha D-glucose <-> D-Glucose | cytosol | 5.1.3.3 | k141_38_33 | -
Hexokinase (D-glucose:ATP) | ATP + D-Glucose -> ADP + D-Glucose 6-phosphate + H+ | cytosol | - | k141_13_22 | -
NAD synthase (nh3) | ATP + Deamino-NAD+ + Ammonium -> AMP + Nicotinamide adenine dinucleotide + Diphosphate + H+ | cytosol | - | k141_22_29 | -
Phosphoglycolate phosphatase | 2-Phosphoglycolate + H2O -> Glycolate + Phosphate | cytosol | - | k141_28_139 | -
Tagatose-6-phosphate kinase | ATP + D-Tagatose 6-phosphate -> ADP + D-Tagatose 1,6-biphosphate + H+ | cytosol | - | k141_28_123 and k141_28_124 | -

Genes: k141_28_128, k141_4_65, k141_44_41, k141_11_11, k141_13_22, k141_38_33, k141_22_29, k141_28_139, k141_28_123, k141_28_124